One subsystem of AGORA2 Streptococcus sobrinus NIDR 6715 7, a genome-scale metabolic model of Streptococcus sobrinus NIDR 6715 7, version 2.01: 3 reactions and 1 gene.

- Water + 1D-myo-inositol 1-phosphate(2-) → myo-inositol + hydrogenphosphate in the cytosol. Myo-Inositol 1-Phosphatase (EC 3.1.3.25), encoded by DLJ51_RS04220. Rhea 27673; KEGG R01185; MetaNetX MNXR101570.
- Water + 1D-myo-inositol 3-phosphate(2-) → myo-inositol + hydrogenphosphate in the cytosol. Myo-Inositol 3-Phosphatase (EC 3.1.3.25), encoded by DLJ51_RS04220. Rhea 30742; KEGG R01187; MetaNetX MNXR101574.
- Water + 1D-myo-inositol 4-phosphate(2-) → myo-inositol + hydrogenphosphate in the cytosol. Myo-Inositol 4-Phosphatase (EC 3.1.3.25), encoded by DLJ51_RS04220. Rhea 30738; KEGG R01186; MetaNetX MNXR101579.

Subsystem: Inositol phosphate metabolism